Pathway: Carbon metabolism - Anaplasma marginale Dawn
KEGG pathway amw01200
Organism: Anaplasma marginale Dawn (Prokaryotes > Bacteria > Alphaproteobacteria > Anaplasma)
Projected from a reference pathway through KEGG orthologs, so not all of it need apply to this organism.
Class: Pathway map

Carbon metabolism is the most basic aspect of life. This map presents an overall view of central carbon metabolism, where the number of carbons is shown for each compound denoted by a circle, excluding a cofactor (CoA, CoM, THF, or THMPT) that is replaced by an asterisk. The map contains carbon utilization pathways of glycolysis (map00010), pentose phosphate pathway (map00030), and citrate cycle (map00020), and six known carbon fixation pathways (map00710 and map00720) as well as some pathways of methane metabolism (map00680). The six carbon fixation pathways are: (1) reductive pentose phosphate cycle (Calvin cycle) in plants and cyanobacteria that perform oxygenic photosynthesis, (2) reductive citrate cycle in photosynthetic green sulfur bacteria and some chemolithoautotrophs, (3) 3-hydroxypropionate bi-cycle in photosynthetic green nonsulfur bacteria, two variants of 4-hydroxybutyrate pathways in Crenarchaeota called (4) hydroxypropionate-hydroxybutyrate cycle and (5) dicarboxylate-hydroxybutyrate cycle, and (6) reductive acetyl-CoA pathway in methanogenic bacteria.

## Pentose phosphate pathway, non-oxidative phase, fructose-6P => ribose-5P (module M00007, complete in this genome)
Step 1: D-Fructose 6-phosphate + D-Glyceraldehyde 3-phosphate <=> D-Erythrose 4-phosphate + D-Xylulose 5-phosphate (R01067, EC 2.2.1.1). Catalysed by transketolase: U370_03200.
Step 2: D-Erythrose 4-phosphate + D-Fructose 6-phosphate <=> Sedoheptulose 7-phosphate + D-Glyceraldehyde 3-phosphate. Sedoheptulose 7-phosphate + D-Glyceraldehyde 3-phosphate <=> D-Erythrose 4-phosphate + D-Fructose 6-phosphate (R08575, EC 2.2.1.2). Catalysed by transaldolase: U370_02535.
Step 3: Sedoheptulose 7-phosphate + D-Glyceraldehyde 3-phosphate <=> D-Ribose 5-phosphate + D-Xylulose 5-phosphate (R01641, EC 2.2.1.1). Catalysed by transketolase: U370_03200.
Step 4: D-Xylulose 5-phosphate <=> D-Ribulose 5-phosphate. D-Ribulose 5-phosphate <=> D-Xylulose 5-phosphate (R01529, EC 5.1.3.1). Catalysed by ribulose-phosphate 3-epimerase: U370_04530.
Step 5: D-Ribulose 5-phosphate <=> D-Ribose 5-phosphate. D-Ribose 5-phosphate <=> D-Ribulose 5-phosphate (R01056, EC 5.3.1.6). Catalysed by ribose 5-phosphate isomerase B: U370_02170.

## Reductive pentose phosphate cycle (Calvin cycle) (module M00165, partly present)
Step 1: CO2 + D-Ribulose 1,5-bisphosphate => 3-Phospho-D-glycerate. Reaction R00024. No gene is listed for this step.
Step 2: 3-Phospho-D-glycerate <=> 3-Phospho-D-glyceroyl phosphate. Reaction R01512. No gene is listed for this step.
Step 3: 3-Phospho-D-glyceroyl phosphate <=> D-Glyceraldehyde 3-phosphate. D-Glyceraldehyde 3-phosphate + Orthophosphate + NAD+ <=> 3-Phospho-D-glyceroyl phosphate + NADH + H+ (R01061, EC 1.2.1.12). Catalysed by glyceraldehyde 3-phosphate dehydrogenase (phosphorylating): gapA (U370_04795).
Step 4: D-Glyceraldehyde 3-phosphate <=> Glycerone phosphate (R01015, EC 5.3.1.1). Catalysed by triosephosphate isomerase (TIM): U370_02125.
Step 5: D-Glyceraldehyde 3-phosphate + Glycerone phosphate <=> D-Fructose 1,6-bisphosphate. D-Fructose 1,6-bisphosphate <=> Glycerone phosphate + D-Glyceraldehyde 3-phosphate (R01068, EC 4.1.2.13). Catalysed by fructose-bisphosphate aldolase, class I: U370_04455.
Step 6: D-Fructose 1,6-bisphosphate => D-Fructose 6-phosphate. D-Fructose 1,6-bisphosphate + H2O <=> D-Fructose 6-phosphate + Orthophosphate (R00762, EC 3.1.3.11). Catalysed by fructose-1,6-bisphosphatase II: glpX (U370_03670).
Step 7: D-Fructose 6-phosphate + D-Glyceraldehyde 3-phosphate <=> D-Erythrose 4-phosphate + D-Xylulose 5-phosphate. Reaction R01067 (U370_03200), as in step 1 of module M00007.
Step 8: D-Erythrose 4-phosphate + Glycerone phosphate => Sedoheptulose 1,7-bisphosphate. Sedoheptulose 1,7-bisphosphate <=> Glycerone phosphate + D-Erythrose 4-phosphate (R01829, EC 4.1.2.13). Catalysed by fructose-bisphosphate aldolase, class I: U370_04455.
Step 9: From the product of step 7: D-Erythrose 4-phosphate + D-Fructose 6-phosphate <=> Sedoheptulose 7-phosphate + D-Glyceraldehyde 3-phosphate. Reaction R08575 (U370_02535), as in step 2 of module M00007.
Step 10: From the product of step 8: Sedoheptulose 1,7-bisphosphate => Sedoheptulose 7-phosphate. Reaction R01845. No gene is listed for this step.
Step 11: Sedoheptulose 7-phosphate + D-Glyceraldehyde 3-phosphate <=> D-Ribose 5-phosphate + D-Xylulose 5-phosphate. Reaction R01641 (U370_03200), as in step 3 of module M00007.
Step 12: D-Ribose 5-phosphate <=> D-Ribulose 5-phosphate. Reaction R01056 (U370_02170), as in step 5 of module M00007.
Step 13: From the product of step 11: D-Xylulose 5-phosphate <=> D-Ribulose 5-phosphate. Reaction R01529 (U370_04530), as in step 4 of module M00007.
Step 14: D-Ribulose 5-phosphate => D-Ribulose 1,5-bisphosphate. Reaction R01523. No gene is listed for this step.

## Glycolysis, core module involving three-carbon compounds (module M00002, partly present)
Step 1: Glycerone phosphate <=> D-Glyceraldehyde 3-phosphate. Reaction R01015 (U370_02125), as in step 4 of module M00165.
Step 2: D-Glyceraldehyde 3-phosphate <=> 3-Phospho-D-glyceroyl phosphate. Reaction R01061 (gapA), as in step 3 of module M00165.
Step 3: 3-Phospho-D-glyceroyl phosphate <=> 3-Phospho-D-glycerate. Reaction R01512. No gene is listed for this step.
Step 4: 3-Phospho-D-glycerate <=> 2-Phospho-D-glycerate. 2-Phospho-D-glycerate <=> 3-Phospho-D-glycerate (R01518, EC 5.4.2.12). Catalysed by 2,3-bisphosphoglycerate-independent phosphoglycerate mutase: U370_02990.
Step 5: 2-Phospho-D-glycerate <=> Phosphoenolpyruvate. 2-Phospho-D-glycerate <=> Phosphoenolpyruvate + H2O (R00658, EC 4.2.1.11). Catalysed by enolase 1/2/3: eno (U370_02300).
Step 6: Phosphoenolpyruvate => Pyruvate. Reaction R00200. No gene is listed for this step.

## Citrate cycle, first carbon oxidation, oxaloacetate => 2-oxoglutarate (module M00010, partly present)
Step 1: Oxaloacetate + Acetyl-CoA <=> Citrate. Citrate + CoA <=> Acetyl-CoA + H2O + Oxaloacetate (R00351, EC 2.3.3.1). Catalysed by citrate synthase: gltA (U370_04435).
Step 2: Citrate => Isocitrate. Reaction R01325 then R01900 or R01324. No gene is listed for this step.
Step 3: Isocitrate => 2-Oxoglutarate. Isocitrate + NADP+ <=> Oxalosuccinate + NADPH + H+ (R01899, EC 1.1.1.42). Catalysed by isocitrate dehydrogenase: U370_04260. Then: Oxalosuccinate <=> 2-Oxoglutarate + CO2 (R00268, EC 1.1.1.42). Catalysed by isocitrate dehydrogenase: U370_04260. Alternatively: Isocitrate + NADP+ <=> 2-Oxoglutarate + CO2 + NADPH + H+ (R00267, EC 1.1.1.42). Catalysed by isocitrate dehydrogenase: U370_04260.

## Further reactions
* Propanoyl-CoA => (S)-Methylmalonyl-CoA. ATP + Propanoyl-CoA + HCO3- <=> ADP + Orthophosphate + (S)-Methylmalonyl-CoA (R01859, EC 6.4.1.3). Catalysed by propionyl-CoA carboxylase beta subunit: U370_02870.
* Succinate <=> Fumarate. Quinone + Succinate <=> Hydroquinone + Fumarate (R02164, EC 1.3.5.1). Catalysed by succinate dehydrogenase flavoprotein subunit: U370_00625; succinate dehydrogenase iron-sulfur subunit: sdhB (U370_00630); succinate dehydrogenase membrane anchor subunit: U370_01090.
* Fumarate <=> (S)-Malate. (S)-Malate <=> Fumarate + H2O (R01082, EC 4.2.1.2). Catalysed by fumarate hydratase, class II: fumC (U370_03575).
* Succinate <=> Succinyl-CoA. ATP + Succinate + CoA <=> ADP + Orthophosphate + Succinyl-CoA (R00405, EC 6.2.1.5). Catalysed by succinyl-CoA synthetase alpha subunit: U370_00845; succinyl-CoA synthetase beta subunit: sucC (U370_00850).
* Pyruvate => Phosphoenolpyruvate. ATP + Pyruvate + Orthophosphate <=> AMP + Phosphoenolpyruvate + Diphosphate (R00206, EC 2.7.9.1). Catalysed by pyruvate, orthophosphate dikinase: U370_00730.
* Glycine => L-Serine. 5,10-Methylenetetrahydrofolate + Glycine + H2O <=> Tetrahydrofolate + L-Serine (R00945, EC 2.1.2.1). Catalysed by glycine hydroxymethyltransferase: U370_00610.
* Glycine => Ammonia. Glycine + Tetrahydrofolate + NAD+ <=> 5,10-Methylenetetrahydrofolate + Ammonia + CO2 + NADH + H+ (R01221, EC 1.4.1.27). Catalysed by dihydrolipoyl dehydrogenase: U370_02975.
* 10-Formyltetrahydrofolate => 5,10-Methenyltetrahydrofolate. 5,10-Methenyltetrahydrofolate + H2O <=> 10-Formyltetrahydrofolate + H+ (R01655, EC 3.5.4.9). Catalysed by methylenetetrahydrofolate dehydrogenase (NADP+) / methenyltetrahydrofolate cyclohydrolase: U370_00670.
* 5,10-Methenyltetrahydrofolate => 5,10-Methylenetetrahydrofolate. 5,10-Methylenetetrahydrofolate + NADP+ <=> 5,10-Methenyltetrahydrofolate + NADPH (R01220, EC 1.5.1.5). Catalysed by methylenetetrahydrofolate dehydrogenase (NADP+) / methenyltetrahydrofolate cyclohydrolase: U370_00670.
* Dihydrolipoylprotein => Lipoylprotein. Dihydrolipoylprotein + NAD+ <=> Lipoylprotein + NADH + H+ (R03815, EC 1.8.1.4). Catalysed by dihydrolipoyl dehydrogenase: U370_02975.
* D-Ribose 5-phosphate <=> 5-Phospho-alpha-D-ribose 1-diphosphate. ATP + D-Ribose 5-phosphate <=> AMP + 5-Phospho-alpha-D-ribose 1-diphosphate (R01049, EC 2.7.6.1). Catalysed by ribose-phosphate pyrophosphokinase: U370_03895.
* Pyruvate => Acetyl-CoA. Pyruvate + CoA + NAD+ <=> Acetyl-CoA + CO2 + NADH + H+ (R00209, EC 1.2.1.104). Catalysed by pyruvate dehydrogenase E1 component subunit alpha: U370_00370; pyruvate dehydrogenase E1 component subunit beta: U370_05085; dihydrolipoyl dehydrogenase: U370_02975; pyruvate dehydrogenase E2 component (dihydrolipoyllysine-residue acetyltransferase): U370_04450.
* 2-Oxoglutarate => Succinyl-CoA. 2-Oxoglutarate + CoA + NAD+ <=> Succinyl-CoA + CO2 + NADH + H+ (R08549, EC 1.2.1.105). Catalysed by 2-oxoglutarate dehydrogenase E1 component: sucA (U370_01500); dihydrolipoyl dehydrogenase: U370_02975; 2-oxoglutarate dehydrogenase E2 component (dihydrolipoamide succinyltransferase): U370_04085.

## Modules complete in this genome
* PRPP biosynthesis, ribose-5P => PRPP (M00005)
* Pentose phosphate pathway, non-oxidative phase, fructose-6P => ribose-5P (M00007)
* Pyruvate oxidation, pyruvate => acetyl-CoA (M00307)
